Valine, leucine and isoleucine degradation - Shigella flexneri 2457T (serotype 2a)
KEGG pathway sfx00280
Organism: Shigella flexneri 2457T (serotype 2a) (Prokaryotes > Bacteria > Enterobacteria > Shigella)
Projected from a reference pathway through KEGG orthologs, so not all of it need apply to this organism.
Class: Metabolism > Amino acid metabolism

## Reactions
L-Leucine <=> 4-Methyl-2-oxopentanoate. L-Leucine + 2-Oxoglutarate <=> 4-Methyl-2-oxopentanoate + L-Glutamate (R01090, EC 2.6.1.42). Catalysed by branched-chain amino acid aminotransferase: ilvE (S3914).
Enzyme N6-(dihydrolipoyl)lysine => Enzyme N6-(lipoyl)lysine. Enzyme N6-(dihydrolipoyl)lysine + NAD+ <=> Enzyme N6-(lipoyl)lysine + NADH + H+ (R07618, EC 1.8.1.4). Catalysed by dihydrolipoyl dehydrogenase: lpdA (S0115).
(R)-Methylmalonyl-CoA <=> Succinyl-CoA (R00833, EC 5.4.99.2). Catalysed by methylmalonyl-CoA mutase: sbm (S3102).
2-Methylbut-2-enoyl-CoA => (2S,3S)-3-Hydroxy-2-methylbutanoyl-CoA. (2S,3S)-3-Hydroxy-2-methylbutanoyl-CoA <=> 2-Methylbut-2-enoyl-CoA + H2O (R04204, EC 4.2.1.17). Catalysed by 3-hydroxyacyl-CoA dehydrogenase / enoyl-CoA hydratase / 3-hydroxybutyryl-CoA epimerase: S2554; 3-hydroxyacyl-CoA dehydrogenase / enoyl-CoA hydratase / 3-hydroxybutyryl-CoA epimerase / enoyl-CoA isomerase: fadB (S3830).
(2S,3S)-3-Hydroxy-2-methylbutanoyl-CoA <=> 2-Methylacetoacetyl-CoA. (2S,3S)-3-Hydroxy-2-methylbutanoyl-CoA + NAD+ <=> 2-Methylacetoacetyl-CoA + NADH + H+ (R04203, EC 1.1.1.35). Catalysed by 3-hydroxyacyl-CoA dehydrogenase / enoyl-CoA hydratase / 3-hydroxybutyryl-CoA epimerase: S2554; 3-hydroxyacyl-CoA dehydrogenase / enoyl-CoA hydratase / 3-hydroxybutyryl-CoA epimerase / enoyl-CoA isomerase: fadB.
2-Methylacetoacetyl-CoA => Propanoyl-CoA + Acetyl-CoA. Propanoyl-CoA + Acetyl-CoA <=> CoA + 2-Methylacetoacetyl-CoA (R00927, EC 2.3.1.16). Catalysed by acetyl-CoA acyltransferase: S2555, fadA (S3831).
Acetyl-CoA <=> Acetoacetyl-CoA. 2 Acetyl-CoA <=> CoA + Acetoacetyl-CoA (R00238, EC 2.3.1.16, 2.3.1.9). Catalysed by acetyl-CoA C-acetyltransferase: yqeF (S3052); acetyl-CoA acyltransferase: S2555, fadA.
2-Methylprop-2-enoyl-CoA => (S)-3-Hydroxyisobutyryl-CoA. 2-Methylprop-2-enoyl-CoA + H2O <=> (S)-3-Hydroxyisobutyryl-CoA (R04224, EC 4.2.1.17). Catalysed by 3-hydroxyacyl-CoA dehydrogenase / enoyl-CoA hydratase / 3-hydroxybutyryl-CoA epimerase: S2554; 3-hydroxyacyl-CoA dehydrogenase / enoyl-CoA hydratase / 3-hydroxybutyryl-CoA epimerase / enoyl-CoA isomerase: fadB.
3-Methylcrotonyl-CoA <=> 3-Hydroxyisovaleryl-CoA. 3-Hydroxyisovaleryl-CoA <=> 3-Methylcrotonyl-CoA + H2O (R04137, EC 4.2.1.17). Catalysed by 3-hydroxyacyl-CoA dehydrogenase / enoyl-CoA hydratase / 3-hydroxybutyryl-CoA epimerase: S2554; 3-hydroxyacyl-CoA dehydrogenase / enoyl-CoA hydratase / 3-hydroxybutyryl-CoA epimerase / enoyl-CoA isomerase: fadB.
L-Valine <=> 3-Methyl-2-oxobutanoic acid. L-Valine + 2-Oxoglutarate <=> 3-Methyl-2-oxobutanoic acid + L-Glutamate (R01214, EC 2.6.1.42). Catalysed by branched-chain amino acid aminotransferase: ilvE.
L-Isoleucine <=> (S)-3-Methyl-2-oxopentanoic acid. L-Isoleucine + 2-Oxoglutarate <=> (S)-3-Methyl-2-oxopentanoic acid + L-Glutamate (R02199, EC 2.6.1.42). Catalysed by branched-chain amino acid aminotransferase: ilvE.
L-3-Aminoisobutanoate <=> (S)-Methylmalonate semialdehyde. L-3-Aminoisobutanoate + 2-Oxoglutarate <=> (S)-Methylmalonate semialdehyde + L-Glutamate (R04188, EC 2.6.1.22). Catalysed by 4-aminobutyrate aminotransferase / (S)-3-amino-2-methylpropionate transaminase / 5-aminovalerate transaminase: gabT (S2874).
